pfal (Chenmengpin/computational-biology): Chorismate Biosynthesis;Shikimate biosynthesis
Organism: Plasmodium falciparum 3D7
3 reactions and 2 genes.

1. chorismatesynthase (CHORS), EC 4.2.3.5
   5-O-(1-Carboxyvinyl)-3-phosphoshikimate => chorismate + Phosphate  (cytosol)
   Genes: PF3D7_0623000

2. anthranilatesynthase (ANS), EC 4.1.3.27
   chorismate + L-Glutamine => Anthranilate + L-Glutamate + H+ + Pyruvate  (cytosol)
   Genes: AMR1 [PF3D7_1363700]

3. Chorismatepyruvatelyase (CHRPL), EC 4.1.3.40
   chorismate => 4-Hydroxybenzoate + Pyruvate  (cytosol)

Genes: AMR1, PF3D7_0623000